One subsystem of Oscillatoria-nigro-viridis (paromita98/RECONSTRUCTION-OF-GENOME-SCALE-METABOLIC-MODEL), a genome-scale metabolic model of an organism or community that the file does not name: 8 reactions and 4 genes.

- NAD + L-Malate <-> H+ + NADH + Oxaloacetate in the cytosol. (S)-malate:NAD+ oxidoreductase (EC 1.1.1.37), encoded by NC_019729_1_5493174_5493995.
- L-Malate <-> H2O + Fumarate in the cytosol. (S)-malate hydro-lyase (fumarate-forming) (EC 4.2.1.2), encoded by NC_019729_1_2563492_2564862.
- Fumarate + Menaquinol 8 -> Succinate + Menaquinone 8 in the cytosol. fumarate reductase (EC 1.3.5.1), no gene assigned.
- Fumarate [cytosol] + mql7 [extracellular space] <-> Succinate [cytosol] + Menaquinone 7 [extracellular space]. succinate dehydrogenase (menaquinol 7:0 proton) (EC 1.3.5.1), no gene assigned.
- Fumarate + 2-Demethylmenaquinol 8 -> Succinate + 2-Demethylmenaquinone 8 in the cytosol. fumarate reductase (EC 1.3.5.1), no gene assigned.
- Fumarate + Menaquinol6 -> Succinate + Menaquinone6 in the cytosol. fumarate reductase (EC 1.3.5.1, 1.3.5.4), encoded by NC_019729_1_5674819_5676423.
- Fumarate [cytosol] + methymenaquinol 7 [extracellular space] -> Succinate [cytosol] + methylmenaquinone 7 [extracellular space]. succinate dehydrogenase (methylmenaquinol 7: 0proton) (EC 1.3.5.1), no gene assigned.
- H+ + L-methylmalonyl-CoA -> CO2 + Propionyl-CoA in the cytosol. methylmalonyl-CoA carboxy-lyase (EC 4.1.1.9), encoded by NC_019729_1_2585666_2584452.

Subsystem: PWY-8086-GS